Pyrimidine catabolism in Bacteroides vulgatus ERR2230086
Subsystem of AGORA2 Bacteroides vulgatus ERR2230086, a genome-scale metabolic model of Bacteroides vulgatus ERR2230086, version 2.01. It holds 9 reactions and 7 genes.

reaction | equation | compartment | EC | gene rule | PMID
DCMP Deaminase | dCMP + Water + proton <=> dUMP + Ammonium | cytosol | 3.5.4.12 | ERR2230086.contigs.RAST.CDS.3864 | -
5-Nucleotidase (dUMP) | dUMP + Water => Deoxyuridine + hydrogenphosphate | cytosol | 3.1.3.5, 3.1.3.89 | (ERR2230086.contigs.RAST.CDS.1508 or ERR2230086.contigs.RAST.CDS.3970 or ERR2230086.contigs.RAST.CDS.1507) or ERR2230086.contigs.RAST.CDS.1093 | -
DUTP Diphosphatase | dUTP + Water => dUMP + proton + Diphosphate | cytosol | 3.6.1.-, 3.6.1.23, 3.6.1.9 | ERR2230086.contigs.RAST.CDS.1578 | -
5-Nucleotidase (UMP) | Water + UMP => hydrogenphosphate + Uridine | cytosol | 3.1.3.5 | ERR2230086.contigs.RAST.CDS.3970 or ERR2230086.contigs.RAST.CDS.1508 or ERR2230086.contigs.RAST.CDS.1507 | -
5-Nucleotidase (dCMP) | dCMP + Water => Deoxycytidine + hydrogenphosphate | cytosol | 3.1.3.5, 3.1.3.89 | ERR2230086.contigs.RAST.CDS.1507 or ERR2230086.contigs.RAST.CDS.1508 or ERR2230086.contigs.RAST.CDS.3970 | -
Deoxycytidine Deaminase | Deoxycytidine + Water + proton => Deoxyuridine + Ammonium | cytosol | 3.5.4.5 | ERR2230086.contigs.RAST.CDS.4446 | -
5-Nucleotidase (CMP) | CMP + Water => Cytidine + hydrogenphosphate | cytosol | 3.1.3.5, 3.1.3.91 | ERR2230086.contigs.RAST.CDS.1508 or ERR2230086.contigs.RAST.CDS.3970 or ERR2230086.contigs.RAST.CDS.1507 | -
Cytidine Deaminase | Cytidine + Water + proton => Ammonium + Uridine | cytosol | 3.5.4.5 | ERR2230086.contigs.RAST.CDS.4446 | -
5-Nucleotidase (dTMP) | dTMP + Water => hydrogenphosphate + Thymidine | cytosol | 3.1.3.35, 3.1.3.5, 3.1.3.89 | ERR2230086.contigs.RAST.CDS.1508 or ERR2230086.contigs.RAST.CDS.3970 or ERR2230086.contigs.RAST.CDS.1507 | -

Genes: ERR2230086.contigs.RAST.CDS.4446, ERR2230086.contigs.RAST.CDS.3864, ERR2230086.contigs.RAST.CDS.1578, ERR2230086.contigs.RAST.CDS.1508, ERR2230086.contigs.RAST.CDS.3970, ERR2230086.contigs.RAST.CDS.1507, ERR2230086.contigs.RAST.CDS.1093